Staphylococcus_aureus_subsp._aureus_Mu50_SEED_model (yw595/SEED): Riboflavin metabolism
Organism: Staphylococcus aureus subsp. aureus Mu50
8 reactions and 5 genes.
The model file names no subsystems; reactions are grouped by the subsystem or pathway that their identifiers have in BiGG, VMH, KEGG or MetaCyc, so a group may be only a fragment of its pathway.

1. GTP 7,8-8,9-dihydrolase (pyrophosphate-forming) (rxn00300), EC 3.5.4.25
   3 H2O + GTP → PPi + Formate + H+ + 2,5-Diamino-6-(5'-phosphoribosylamino)-4-pyrimidineone  (cytosol)
   Genes: peg.1769

2. 2,5-Diamino-6-hydroxy-4-(5-phosphoribosylamino)-pyrimidine (rxn02475), EC 3.5.4.26
   H2O + H+ + 2,5-Diamino-6-(5'-phosphoribosylamino)-4-pyrimidineone → NH3 + 5-Amino-6--5-phosphoribosylaminouracil  (cytosol)
   Genes: peg.1771

3. 5-amino-6-(5-phosphoribitylamino)uracil:NADP+ 1'-oxidoreductase (rxn02474), EC 1.1.1.193
   NADP + 5-Amino-6--5-phosphoribitylaminouracil ⇌ NADPH + H+ + 5-Amino-6--5-phosphoribosylaminouracil  (cytosol)
   Genes: peg.1771

4. 3,4-Dihydroxy-2-butanone 4-phosphate synthase (rxn05040), EC 4.1.99.12
   D-Ribulose5-phosphate → Formate + H+ + 3-4-dihydroxy-2-butanone4-phosphate  (cytosol)
   Genes: peg.1769

5. 6,7-Dimethyl-8-(1-D-ribityl)lumazine:6,7-dimethyl-8-(1-D-ribityl) (rxn03080), EC 2.5.1.78
   4--1-D-Ribitylamino-5-aminouracil + 3-4-dihydroxy-2-butanone4-phosphate ⇌ 2 H2O + Phosphate + H+ + 6-7-Dimethyl-8--1-D-ribityllumazine  (cytosol)
   Genes: peg.1767

6. 6,7-Dimethyl-8-(1-D-ribityl)lumazine:6,7-dimethyl-8-(1-D-ribityl) (rxn00048), EC 2.5.1.9
   2 6-7-Dimethyl-8--1-D-ribityllumazine → Riboflavin + 4--1-D-Ribitylamino-5-aminouracil  (cytosol)
   Genes: peg.1770

7. ATP:riboflavin 5'-phosphotransferase (rxn00392), EC 2.7.1.26
   ATP + Riboflavin ⇌ ADP + FMN  (cytosol)
   Genes: peg.1272

8. ATP:FMN adenylyltransferase (rxn00122), EC 2.7.7.2
   ATP + FMN → PPi + FAD  (cytosol)
   Genes: peg.1272